Arginine and proline metabolism in Anaeroglobus geminatus (metagenomic species pangenome msp_1034)
Subsystem of Gut microbiome atlas model msp_1034, a genome-scale metabolic model of Anaeroglobus geminatus (metagenomic species pangenome msp_1034). It holds 21 reactions.
The model file names no subsystems; reactions are grouped by the subsystem or pathway that their identifiers have in BiGG, VMH, KEGG or MetaCyc, so a group may be only a fragment of its pathway.

reaction | equation | compartment | EC | gene rule | PMID
L-Arginine carboxy-lyase | L-Arginine + H+ => CO2 + Agmatine | cytosol | 4.1.1.19 | - | -
L-Ornithine carboxy-lyase | Ornithine + H+ => CO2 + Putrescine | cytosol | 4.1.1.17 | - | -
L-Ornithine ammonia-lyase(cyclizing) | Ornithine => NH3 + H+ + L-Proline | cytosol | 4.3.1.12 | - | -
L-Proline:NAD+ 5-oxidoreductase | NAD + L-Proline <=> NADH + H+ + 1-Pyrroline-5-carboxylate | cytosol | 1.5.1.2 | - | -
L-Proline:NADP+ 5-oxidoreductase | NADP + L-Proline <=> NADPH + H+ + 1-Pyrroline-5-carboxylate | cytosol | 1.5.1.2 | - | -
L-Proline racemase | L-Proline <=> D-Proline | cytosol | 5.1.1.4 | - | -
5-Aminopentanoate:lipoate oxidoreductase (cyclizing) | H+ + D-Proline + Dihydrolipoate => 5-Aminopentanoate + Lipoate | cytosol | 1.4.1.12, 1.21.4.1 | - | -
N-Carbamoylputrescine amidohydrolase | H2O + 2 H+ + N-Carbamoylputrescine => CO2 + NH3 + Putrescine | cytosol | 3.5.1.53 | - | -
Carbamoyl-phosphate:L-ornithine carbamoyltransferase | Ornithine + Carbamoylphosphate => Phosphate + 2 H+ + Citrulline | cytosol | 2.1.3.3 | - | -
L-Arginine,NADPH:oxygen oxidoreductase (nitric-oxide-forming) | 3 NADPH + 4 O2 + 2 L-Arginine + 3 H+ <=> 4 H2O + 3 NADP + 2 Citrulline + 2 NO | cytosol | 1.14.13.39 | - | -
4-Aminobutyraldehyde:NAD+ oxidoreductase | H2O + NADP + 4-Aminobutanal => NADPH + 2 H+ + GABA | cytosol | 1.2.1.3 | - | -
N2-Acetyl-L-ornithine:2-oxoglutarate aminotransferase | 2-Oxoglutarate + N-Acetylornithine <=> L-Glutamate + 2-Acetamido-5-oxopentanoate | cytosol | 2.6.1.11 | - | -
Acetyl-CoA:L-glutamate N-acetyltransferase | Acetyl-CoA + L-Glutamate => CoA + H+ + N-Acetyl-L-glutamate | cytosol | 2.3.1.1 | - | -
ATP:N-acetyl-L-glutamate 5-phosphotransferase | ATP + H+ + N-Acetyl-L-glutamate <=> ADP + n-acetylglutamyl-phosphate | cytosol | 2.7.2.8 | - | -
N-Acetyl-L-glutamate-5-semialdehyde:NADP+ 5-oxidoreductase | NADP + Phosphate + 2-Acetamido-5-oxopentanoate <=> NADPH + n-acetylglutamyl-phosphate | cytosol | 1.2.1.38 | - | -
4-aminobutanal:NAD+ 1-oxidoreductase | H2O + NAD + 4-Aminobutanal => NADH + 2 H+ + GABA | cytosol | 1.2.1.19, 1.2.1.3 | - | -
4-Guanidinobutanamide amidohydrolase | H2O + 4-Guanidinobutanamide => NH3 + 4-Guanidinobutanoate | cytosol | 3.5.1.4 | - | -
trans-4-Hydroxy-L-proline:NAD+ 5-oxidoreductase | NAD + trans-4-Hydroxy-L-proline <=> NADH + H+ + 3-Hydroxy-L-1-pyrroline-5-carboxylate | cytosol | 1.5.1.2, 1.5.1.12 | - | -
trans-4-Hydroxy-L-proline:NADP+ 5-oxidoreductase | NADP + trans-4-Hydroxy-L-proline <=> NADPH + H+ + 3-Hydroxy-L-1-pyrroline-5-carboxylate | cytosol | 1.5.1.2, 1.5.1.12 | - | -
trans-L-3-Hydroxyproline hydro-lyase | trans-L-3-Hydroxyproline => H2O + 1-Pyrroline-2-carboxylate | cytosol | 4.2.1.77 | - | -
N4-Acetylaminobutanal:NAD+ oxidoreductase | H2O + NAD + N4-Acetylaminobutanal => NADH + 2 H+ + 4-Acetamidobutanoate | cytosol | 1.2.1.3 | - | -